AGORA2 Salmonella enterica subsp enterica serovar Enteritidis str 642046 4 7: Histidine metabolism
Organism: Salmonella enterica subsp enterica serovar Enteritidis str 642046 4 7
19 reactions and 28 genes.

1. ATP phosphoribosyltransferase, EC 2.4.2.17
   ATP + 5-Phospho-alpha-D-ribose 1-diphosphate → Diphosphate + 1-(5-Phosphoribosyl)-ATP  (cytosol)
   Genes: 984219.3.2992_1.peg

2. phosphoribosyl-ATP pyrophosphatase, EC 3.6.1.31
   Water + 1-(5-Phosphoribosyl)-ATP → proton + Diphosphate + 1-(5-Phosphoribosyl)-AMP  (cytosol)
   Genes: 984219.3.2985_5_4.peg

3. phosphoribosyl-AMP cyclohydrolase, EC 3.5.4.19
   Water + 1-(5-Phosphoribosyl)-AMP → 1-(5-Phosphoribosyl)-5-[(5-phosphoribosylamino)methylideneamino]imidazole-4-carboxamide  (cytosol)
   Genes: 984219.3.2985_5_4.peg

4. 1-(5-phosphoribosyl)-5-[(5-phosphoribosylamino)methylideneamino)imidazole-4-carboxamide isomerase, EC 5.3.1.16
   1-(5-Phosphoribosyl)-5-[(5-phosphoribosylamino)methylideneamino]imidazole-4-carboxamide ⇌ 5-[(5-phospho-1-deoxyribulos-1-ylamino)methylideneamino]-1-(5-phosphoribosyl)imidazole-4-carboxamide  (cytosol)
   Genes: 984219.3.2987_6.peg

5. Imidazole-glycerol-3-phosphate synthase, EC 2.4.2.-
   L-glutamine + 5-[(5-phospho-1-deoxyribulos-1-ylamino)methylideneamino]-1-(5-phosphoribosyl)imidazole-4-carboxamide → 5-Amino-1-(5-Phospho-D-ribosyl)imidazole-4-carboxamide + D-erythro-1-(Imidazol-4-yl)glycerol 3-phosphate + L-glutamate + proton  (cytosol)
   Genes: 984219.3.2988_7.peg

6. imidazoleglycerol-phosphate dehydratase, EC 4.2.1.19
   D-erythro-1-(Imidazol-4-yl)glycerol 3-phosphate → Water + 3-(Imidazol-4-yl)-2-oxopropyl phosphate  (cytosol)
   Genes: 984219.3.2989_11_8.peg

7. Histidinol-phosphate aminotransferase (EC 2.6.1.9)
   2-Oxoglutarate + L-Histidinol phosphate ⇌ L-glutamate + 3-(Imidazol-4-yl)-2-oxopropyl phosphate  (cytosol)
   Genes: 984219.3.2990_9.peg

8. histidinol-phosphatase, EC 3.1.3.15
   Water + L-Histidinol phosphate → L-Histidinol + hydrogenphosphate  (cytosol)
   Genes: 984219.3.2989_11_8.peg

9. histidinol dehydrogenase, EC 1.1.1.23
   Water + L-Histidinol + 2 Nicotinamide adenine dinucleotide → 3 proton + L-histidine + 2 Nicotinamide adenine dinucleotide - reduced  (cytosol)
   Genes: 984219.3.2991_15.peg

10. Histidase, EC 4.3.1.3
   L-histidine → Ammonium + Urocanate  (cytosol)
   Genes: WP_001095241.1 or SEEE4647_RS43615

11. Urocanase, EC 4.2.1.49
   Water + Urocanate → 4-Imidazolone-5-propanoate  (cytosol)
   Genes: WP_001115195.1 or SEEE4647_RS43610

12. Imidazolonepropionase, EC 3.5.2.7
   4-Imidazolone-5-propanoate + Water → N-Formimidoyl-L-glutamate + proton  (cytosol)
   Genes: WP_001249485.1 or SEEE4647_RS43595

13. formimidoylglutamase, EC 3.5.3.8
   N-Formimidoyl-L-glutamate + Water + proton → Formamide + L-glutamate  (cytosol)
   Genes: SEEE4647_RS43600 or SEEE4647_RS46025

14. Histidine Decarboxylase, EC 4.1.1.22, 4.1.1.28
   proton + L-histidine → Carbon dioxide + Histamine  (cytosol)
   Genes: WP_001005548.1 or SEEE4647_RS26850

15. L-histidinol:NAD+ oxidoreductase
   L-Histidinol + Nicotinamide adenine dinucleotide ⇌ proton + L-Histidinal + Nicotinamide adenine dinucleotide - reduced  (cytosol)
   Genes: (WP_000009620.1 or SEEE4647_RS38150) or (WP_000009620.1 or SEEE4647_RS38150)

16. L-histidinal:NAD+ oxidoreductase
   Water + L-Histidinal + Nicotinamide adenine dinucleotide → 2 proton + L-histidine + Nicotinamide adenine dinucleotide - reduced  (cytosol)
   Genes: (SEEE4647_RS38150 or WP_000009620.1) or (SEEE4647_RS38150 or WP_000009620.1)

17. Imidazole Acetaldeyde Dehydrogenase, EC 1.2.1.3
   Water + imidazole-4-acetaldehyde + Nicotinamide adenine dinucleotide → 2 proton + imidazol-4-ylacetate + Nicotinamide adenine dinucleotide - reduced  (cytosol)
   Genes: WP_000183988.1 or WP_001286397.1 or SEEE4647_RS34130 or WP_000153505.1 or WP_001097684.1

18. iad[c] amidohydrolase, EC 3.5.1.4
   Water + Indole-3-acetamide → indole-3-acetate + Ammonium  (cytosol)
   Genes: SEEE4647_RS40890 or SEEE4647_RS45410

19. N-Formyl-L-aspartate amidohydrolase
   Water + N-Formyl-L-aspartate ⇌ L-aspartate + Formate  (cytosol)
   Genes: SEEE4647_RS25150 or WP_000106464.1

Genes: 984219.3.2992_1.peg, SEEE4647_RS43600, SEEE4647_RS46025, WP_001095241.1, SEEE4647_RS43615, WP_001005548.1, SEEE4647_RS26850, 984219.3.2991_15.peg, WP_000009620.1, SEEE4647_RS38150, 984219.3.2989_11_8.peg, 984219.3.2990_9.peg, 984219.3.2988_7.peg, WP_000183988.1, WP_001286397.1, SEEE4647_RS34130, WP_000153505.1, WP_001097684.1, SEEE4647_RS40890, SEEE4647_RS45410, WP_001249485.1, SEEE4647_RS43595, SEEE4647_RS25150, WP_000106464.1, 984219.3.2985_5_4.peg, 984219.3.2987_6.peg, WP_001115195.1, SEEE4647_RS43610